Path2Models BMID000000141601: Ascorbate and aldarate metabolism
Organism: Fluviicola taffensis (strain DSM 16823 / RW262 / RW262)
3 reactions and 6 genes.
The model assigns no subsystems; reactions are grouped by the KEGG pathway of their KEGG reaction, so a group may be only a fragment of its pathway. Arrows are two-way because the pipeline did not curate directions.

- H2O + NADP(+) + 2,5-dioxopentanoate <-> 2 H(+) + 2-oxoglutarate + NADPH in the intracellular. 2,5-dioxopentanoate:NADP+ 5-oxidoreductase (EC 1.2.1.-, 1.2.1.26, 1.2.1.3), encoded by Fluta_1283 or Fluta_1926 or Fluta_3088.
- H2O + UDP-D-glucose(2-) + 2 NAD(+) <-> 3 H(+) + 2 NADH(2-) + UDP-alpha-D-glucuronate(3-) in the intracellular. UDP-glucose:NAD+ 6-oxidoreductase (EC 1.1.1.22), encoded by Fluta_2059 or MetaCyc_GHMH_69_MONOMER or MetaCyc_GHMH_2086_MONOMER.
- 3 H(+) + NADH(2-) + D-glucarate <-> D-glucurono-6,3-lactone + 2 H2O + NAD(+) in the intracellular. D-Glucuronolactone:NAD+ oxidoreductase (EC 1.2.1.3), encoded by Fluta_1283 or Fluta_1926 or Fluta_3088.